AGORA2 Edwardsiella tarda DT: Propanoate metabolism
Organism: Edwardsiella tarda DT
11 reactions and 27 genes.

- (S)-propane-1,2-diol -> H2O + Propanal in the cytosol. S Propane 1 2 diol dehydratase (EC 4.2.1.28), encoded by ETDT_RS04880 or ETDT_RS04890 or ETDT_RS04885. MetaNetX MNXR7633.
- 3-hydroxypropionate + NAD+ <-> H+ + 3-oxopropanoate + NADH in the cytosol. 3-Hydroxypropionate Dehydrogenase (EC 1.1.1.59), encoded by ETDT_RS14905. MetaNetX MNXR161.
- CoA + 3-oxopropanoate + NADP+ <-> H+ + Malonyl-CoA + NADPH in the cytosol. 3-Oxopropanoate:NADP+ oxidoreductase (decarboxylating, CoA-acetylating), encoded by WP_035607608.1 or ETDT_RS04275 or WP_035602964.1. MetaNetX MNXR8994.
- Malonyl-CoA + Pyruvate <-> Acetyl-CoA + Oxaloacetate in the cytosol. Malonyl CoA pyruvate carboxytransferase, encoded by ETDT_RS12220 or WP_035605867.1. MetaNetX MNXR14578.
- (S)-methylmalonyl-CoA(5-) + Pyruvate <-> Oxaloacetate + Propanoyl-CoA in the cytosol. S 2 Methyl 3 oxopropanoyl CoA pyruvate carboxyltransferase, encoded by ETDT_RS12220 or WP_035605867.1. MetaNetX MNXR84576.
- phosphate + Propanoyl-CoA -> CoA + Propanoyl phosphate in the cytosol. Phosphate acetyltransferase (EC 2.3.1.8), encoded by WP_035602203.1 or ETDT_RS01805. MetaNetX MNXR4501.
- ADP + Propanoyl phosphate <-> ATP + Propionate in the cytosol. Propionate kinase (EC 2.7.2.1), encoded by (WP_035603184.1 or ackA [WP_005288281.1] or ETDT_RS11185 or ETDT_RS04960 or ETDT_RS01810) or WP_035605480.1 or WP_035605480.1. MetaNetX MNXR4375.
- ATP + CoA + Propionate -> ADP + phosphate + Propanoyl-CoA in the cytosol. Acetate Coenzyme A Ligase (ADP-Forming) (EC 6.2.1.13), encoded by unknown gene and (ETDT_RS07595 or WP_035604135.1). MetaNetX MNXR95221.
- Acetoacetate + ATP + CoA -> Acetoacetyl-CoA + AMP + Diphosphate in the cytosol. Acetoacetyl Coenzyme A:Acetate Coa-Transferase (EC 6.2.1.16), encoded by unknown gene and (ETDT_RS09955 or ETDT_RS05890 or WP_035604998.1). Rhea 16120; KEGG R01357; MetaNetX MNXR95136.
- H2O + (S)-methylmalonyl-CoA(5-) <-> Methylmalonate + CoA + H+ in the cytosol. (S)-Methylmalonyl-CoA hydrolase, encoded by ETDT_RS12905. MetaNetX MNXR84987.
- 2-Oxobutanoate + CoA -> Formate + Propanoyl-CoA in the cytosol. 2-Oxobutanoate formate lyase (EC 2.3.1.54), encoded by ETDT_RS10535 or ETDT_RS11180 or ETDT_RS02820 or ETDT_RS15900. MetaNetX MNXR3938.

Genes: ETDT_RS04880, ETDT_RS04890, ETDT_RS04885, ETDT_RS14905, ETDT_RS09955, ETDT_RS05890, WP_035604998.1, ETDT_RS07595, WP_035604135.1, ETDT_RS12220, WP_035605867.1, ETDT_RS12905, WP_035607608.1, ETDT_RS04275, WP_035602964.1, ETDT_RS10535, ETDT_RS11180, ETDT_RS02820, ETDT_RS15900, WP_035603184.1, ackA, ETDT_RS11185, ETDT_RS04960, ETDT_RS01810, WP_035605480.1, WP_035602203.1, ETDT_RS01805